One subsystem of BiGG (Jingyi-Cai/OptME), a genome-scale metabolic model of an organism or community that the file does not name: 3 reactions.
The model file names no subsystems; reactions are grouped by the subsystem or pathway that their identifiers have in BiGG, VMH, KEGG or MetaCyc, so a group may be only a fragment of its pathway.

1. Succinyl:D-lactate coenzyme A transferase
   D-Lactate + Succinyl-CoA <-> Lactoyl-CoA + Succinate  (cytosol)

2. Lactoyl coA dehydratase, EC 4.2.1.54
   Lactoyl-CoA -> H2O + Acrylyl CoA  (cytosol)

3. Lactate dehydrogenase
   2 D-Lactate + Lipoyl carrier protein LarG + Menaquinone 8 -> Dihydrolipoyl carrier protein LarG + Menaquinol 8 + 2 Pyruvate  (cytosol)

Subsystem: Anaplerotic Pathway